Biosynthesis of secondary metabolites - Mycobacterium hainanense (part 2 of 2)
KEGG pathway mhaf01110
Organism: Mycobacterium hainanense (Prokaryotes > Bacteria > Actinomycetota > Mycobacterium)
Projected from a reference pathway through KEGG orthologs, so not all of it need apply to this organism.
Only part of this genome's gene assignments is listed here.

## Further reactions
  Ultra-long-chain mono-unsaturated trans-2-enoyl-[acyl-carrier protein] <=> Ultra-long-chain mono-unsaturated acyl-[acyl-carrier protein]. Ultra-long-chain mono-unsaturated acyl-[acyl-carrier protein] + NAD+ <=> Ultra-long-chain mono-unsaturated trans-2-enoyl-[acyl-carrier protein] + NADH + H+ (R13269, EC 1.3.1.118). Catalysed by meromycolic acid enoyl-[acyl-carrier protein] reductase: inhA (ACEL92_15930).
  Ultra-long-chain di-unsaturated acyl-[acyl-carrier protein] + Malonyl-[acyl-carrier protein] <=> Ultra-long-chain di-unsaturated 3-oxo-fatty acyl-[acyl-carrier protein]. Ultra-long-chain di-unsaturated acyl-[acyl-carrier protein] + Malonyl-[acyl-carrier protein] <=> Ultra-long-chain di-unsaturated 3-oxo-fatty acyl-[acyl-carrier protein] + CO2 + Acyl-carrier protein (R13270, EC 2.3.1.294). Catalysed by meromycolic acid 3-oxoacyl-[acyl-carrier protein] synthase II: kasB (ACEL92_10985), kasB (ACEL92_13695).
  Ultra-long-chain di-unsaturated 3-oxo-fatty acyl-[acyl-carrier protein] <=> Ultra-long-chain di-unsaturated (3R)-3-hydroxyacyl-[acyl-carrier protein]. Ultra-long-chain di-unsaturated (3R)-3-hydroxyacyl-[acyl-carrier protein] + NADP+ <=> Ultra-long-chain di-unsaturated 3-oxo-fatty acyl-[acyl-carrier protein] + NADPH + H+ (R13271, EC 1.1.1.-). Catalysed by meromycolic acid 3-oxoacyl-[acyl-carrier protein] reductase: fabG1.
  Ultra-long-chain di-unsaturated (3R)-3-hydroxyacyl-[acyl-carrier protein] <=> Ultra-long-chain di-unsaturated trans-2-enoyl-[acyl-carrier protein]. Ultra-long-chain di-unsaturated (3R)-3-hydroxyacyl-[acyl-carrier protein] <=> Ultra-long-chain di-unsaturated trans-2-enoyl-[acyl-carrier protein] + H2O (R13272, EC 4.2.1.-). Catalysed by meromycolic acid (3R)-3-hydroxyacyl-[acyl-carrier protein] dehydratase HadB: hadB; meromycolic acid (3R)-3-hydroxyacyl-[acyl-carrier protein] dehydratase HadC: hadC (ACEL92_23170).
  Ultra-long-chain di-unsaturated trans-2-enoyl-[acyl-carrier protein] <=> Ultra-long-chain di-unsaturated acyl-[acyl-carrier protein]. Ultra-long-chain di-unsaturated acyl-[acyl-carrier protein] + NAD+ <=> Ultra-long-chain di-unsaturated trans-2-enoyl-[acyl-carrier protein] + NADH + H+ (R13273, EC 1.3.1.118). Catalysed by meromycolic acid enoyl-[acyl-carrier protein] reductase: inhA.
  Acetaldehyde <=> Acetate. Acetaldehyde + NAD+ + H2O <=> Acetate + NADH + H+ (R00710, EC 1.2.1.3). Catalysed by aldehyde dehydrogenase (NAD+): ACEL92_09450.
  Acetate <=> Acetyl-CoA. ATP + Acetate + CoA <=> AMP + Diphosphate + Acetyl-CoA (R00235, EC 6.2.1.1). Catalysed by acetyl-CoA synthetase: acs (ACEL92_02520).
  Propanoyl-CoA + Acetyl-CoA <=> 2-Methylacetoacetyl-CoA. Propanoyl-CoA + Acetyl-CoA <=> CoA + 2-Methylacetoacetyl-CoA (R00927, EC 2.3.1.16). Catalysed by acetyl-CoA acyltransferase: ACEL92_06830, ACEL92_21235.
  cis-beta-D-Glucosyl-2-hydroxycinnamate <=> cis-2-Hydroxycinnamate. cis-beta-D-Glucosyl-2-hydroxycinnamate + H2O <=> cis-2-Hydroxycinnamate + D-Glucose (R04998, EC 3.2.1.21). Catalysed by beta-glucosidase: ACEL92_25890.
  Acetaldehyde <=> Acetate. Acetaldehyde + NADP+ + H2O <=> Acetate + NADPH + H+ (R00711, EC 1.2.1.-). Catalysed by aldehyde dehydrogenase: ACEL92_24050.
  Pyruvate <=> Phosphoenolpyruvate. ATP + Pyruvate <=> ADP + Phosphoenolpyruvate (R00200, EC 2.7.1.40). Catalysed by pyruvate kinase: pyk (ACEL92_15290).
  Pyruvate <=> Acetyl-CoA. Pyruvate + CoA + NAD+ <=> Acetyl-CoA + CO2 + NADH + H+ (R00209, EC 1.2.1.104). Catalysed by pyruvate dehydrogenase E1 component: ACEL92_19885; dihydrolipoyl dehydrogenase: lpdA; pyruvate dehydrogenase E2 component (dihydrolipoyllysine-residue acetyltransferase): sucB (ACEL92_11300).
  Sinapyl alcohol <=> Syringyl lignin (R03919, EC 1.11.1.21). Catalysed by catalase-peroxidase: katG (ACEL92_12965).
  Dopamine <=> 3,4-Dihydroxyphenylacetaldehyde. Dopamine + H2O + Oxygen <=> 3,4-Dihydroxyphenylacetaldehyde + Ammonia + Hydrogen peroxide (R04300, EC 1.4.3.4). Catalysed by monoamine oxidase: ACEL92_20440.
  Coniferyl alcohol <=> Guaiacyl lignin (R02596, EC 1.11.1.21). Catalysed by catalase-peroxidase: katG.
  4-Coumaryl alcohol <=> p-Hydroxyphenyl lignin (R04007, EC 1.11.1.21). Catalysed by catalase-peroxidase: katG.
  Dimethylallyl diphosphate <=> tRNA containing 6-isopentenyladenosine. Dimethylallyl diphosphate + tRNA adenine <=> Diphosphate + tRNA containing 6-isopentenyladenosine (R01122, EC 2.5.1.75). Catalysed by tRNA dimethylallyltransferase: miaA (ACEL92_17690).
  Menaquinone <=> Menaquinol. Menaquinone + H+ + NADH <=> Menaquinol + NAD+ (R02964, EC 1.6.5.2). Catalysed by NAD(P)H dehydrogenase (quinone): wrbA (ACEL92_18845).
  2,3-Dihydroxybenzoate <=> Enterochelin. 6 ATP + 3 2,3-Dihydroxybenzoate + 3 L-Serine <=> Enterochelin + 6 AMP + 6 Diphosphate (R07644, EC 6.3.2.14). Catalysed by enterobactin synthetase component D / holo-[acyl-carrier protein] synthase: ACEL92_18025.
  Phylloquinol <=> Phylloquinone. Phylloquinone + NADH + H+ <=> Phylloquinol + NAD+ (R03816, EC 1.6.5.2). Catalysed by NAD(P)H dehydrogenase (quinone): wrbA.
  2-Oxoglutarate <=> Succinyl-CoA. 2-Oxoglutarate + CoA + NAD+ <=> Succinyl-CoA + CO2 + NADH + H+ (R08549, EC 1.2.1.105). Catalysed by dihydrolipoyl dehydrogenase: lpdA.
  L-Glutamate <=> 2-Oxoglutarate. 2 L-Glutamate + NADP+ <=> L-Glutamine + 2-Oxoglutarate + NADPH + H+ (R00114, EC 1.4.1.13). Catalysed by glutamate synthase (NADPH) large chain: gltB (ACEL92_01030); glutamate synthase (NADPH) small chain: ACEL92_01035.
  L-Glutamate <=> L-Glutamyl 5-phosphate. ATP + L-Glutamate <=> ADP + L-Glutamyl 5-phosphate (R00239, EC 2.7.2.11). Catalysed by glutamate 5-kinase: proB (ACEL92_08860).
  L-Glutamate <=> N-Acetyl-L-glutamate. Acetyl-CoA + L-Glutamate <=> CoA + N-Acetyl-L-glutamate (R00259, EC 2.3.1.1). Catalysed by N-acetylglutamate synthase: ACEL92_24240.
  N-Acetyl-L-glutamate <=> N-Acetyl-L-glutamate 5-phosphate. ATP + N-Acetyl-L-glutamate <=> ADP + N-Acetyl-L-glutamate 5-phosphate (R02649, EC 2.7.2.8). Catalysed by acetylglutamate kinase: argB (ACEL92_15055).
  Uroporphyrinogen I <=> Coproporphyrinogen I. Uroporphyrinogen I <=> Coproporphyrinogen I + 4 CO2 (R04972, EC 4.1.1.37). Catalysed by uroporphyrinogen decarboxylase: hemE.
  3-Phospho-D-glycerate <=> 3-Phospho-D-glyceroyl phosphate. ATP + 3-Phospho-D-glycerate <=> ADP + 3-Phospho-D-glyceroyl phosphate (R01512, EC 2.7.2.3). Catalysed by phosphoglycerate kinase: pgk (ACEL92_16175).
  L-Serine <=> Pyruvate. L-Serine <=> Pyruvate + Ammonia (R00220, EC 4.3.1.19). Catalysed by threonine dehydratase: ilvA (ACEL92_15525).
  L-Serine <=> O-Phospho-L-serine. O-Phospho-L-serine + H2O <=> L-Serine + Orthophosphate (R00582, EC 3.1.3.3). Catalysed by phosphoserine phosphatase: serB (ACEL92_19400).
  O-Phospho-L-serine <=> 3-Phosphonooxypyruvate. O-Phospho-L-serine + 2-Oxoglutarate <=> 3-Phosphonooxypyruvate + L-Glutamate (R04173, EC 2.6.1.52). Catalysed by phosphoserine aminotransferase: serC (ACEL92_04905).
  L-Cystathionine <=> L-Cysteine. L-Cystathionine + H2O <=> L-Cysteine + Ammonia + 2-Oxobutanoate (R01001, EC 4.4.1.1). Catalysed by cystathionine gamma-lyase: ACEL92_18925.
  L-Homocysteine <=> L-Methionine. 5-Methyltetrahydrofolate + L-Homocysteine <=> Tetrahydrofolate + L-Methionine (R00946, EC 2.1.1.13). Catalysed by 5-methyltetrahydrofolate--homocysteine methyltransferase: metH (ACEL92_11760).
  2-(2'-Methylthio)ethylmalic acid <=> 3-(2'-Methylthio)ethylmalic acid (R08620, EC 4.2.1.170). Catalysed by 3-isopropylmalate/(R)-2-methylmalate dehydratase large subunit: leuC.
  L-Homocysteine <=> L-Methionine. 5-Methyltetrahydropteroyltri-L-glutamate + L-Homocysteine <=> Tetrahydropteroyltri-L-glutamate + L-Methionine (R04405, EC 2.1.1.14). Catalysed by 5-methyltetrahydropteroyltriglutamate--homocysteine methyltransferase: metE (ACEL92_06740).
  L-Homocysteine <=> L-Methionine. S-Methyl-L-methionine + L-Homocysteine <=> 2 L-Methionine (R11063, EC 2.1.1.10). Catalysed by homocysteine S-methyltransferase: mmuM (ACEL92_08780).
  2-Phospho-D-glycerate <=> Phosphoenolpyruvate. 2-Phospho-D-glycerate <=> Phosphoenolpyruvate + H2O (R00658, EC 4.2.1.11). Catalysed by enolase 1/2/3: eno (ACEL92_06220).
  Ammonia <=> L-Glutamine. L-Glutamine + H2O <=> L-Glutamate + Ammonia (R00256, EC 3.5.1.2, 6.3.5.5). Catalysed by carbamoyl-phosphate synthase large subunit: carB; carbamoyl-phosphate synthase small subunit: carA; phosphoribosylformylglycinamidine synthase subunit PurQ / glutaminase: purQ (ACEL92_03730).
  L-Proline <=> (S)-1-Pyrroline-5-carboxylate. L-Proline + NAD+ <=> (S)-1-Pyrroline-5-carboxylate + NADH + H+ (R01248, EC 1.5.1.2). Catalysed by pyrroline-5-carboxylate reductase: proC (ACEL92_23855).
  L-Proline <=> (S)-1-Pyrroline-5-carboxylate. L-Proline + NADP+ <=> (S)-1-Pyrroline-5-carboxylate + NADPH + H+ (R01251, EC 1.5.1.2). Catalysed by pyrroline-5-carboxylate reductase: proC.
  ATP + Glycerol <=> ADP + sn-Glycerol 3-phosphate (R00847, EC 2.7.1.30). Catalysed by glycerol kinase: glpK (ACEL92_02240).
  Links D-Glyceraldehyde and D-Glycerate. D-Glyceraldehyde + NAD+ + H2O <=> D-Glycerate + NADH + H+ (R01752, EC 1.2.1.3). Catalysed by aldehyde dehydrogenase (NAD+): ACEL92_09450.
  Links Triacylglycerol and 1,2-Diacyl-sn-glycerol. Triacylglycerol + CoA <=> 1,2-Diacyl-sn-glycerol + Acyl-CoA (R02251, EC 2.3.1.20). Catalysed by diacylglycerol O-acyltransferase / trehalose O-mycolyltransferase / mycolyltransferase Ag85: ag85A (ACEL92_01260), ag85B (ACEL92_13365), ag85C (ACEL92_26470); diacylglycerol/phytol O-acyltransferase: ACEL92_18370.
  ADP <=> ATP. ATP + NDP <=> ADP + Nucleoside triphosphate (R00331, EC 2.7.4.6). Catalysed by nucleoside-diphosphate kinase: ndk (ACEL92_08835).
  L-Ornithine <=> L-Glutamate 5-semialdehyde. L-Ornithine + 2-Oxoglutarate <=> L-Glutamate 5-semialdehyde + L-Glutamate (R00667, EC 2.6.1.13). Catalysed by ornithine--oxo-acid transaminase: rocD (ACEL92_10185).
  sn-Glycerol 3-phosphate <=> Glycerone phosphate. sn-Glycerol 3-phosphate + NAD+ <=> Glycerone phosphate + NADH + H+ (R00842, EC 1.1.1.94). Catalysed by glycerol-3-phosphate dehydrogenase (NAD(P)+): ACEL92_18765.
  sn-Glycerol 3-phosphate <=> Glycerone phosphate. sn-Glycerol 3-phosphate + NADP+ <=> Glycerone phosphate + NADPH + H+ (R00844, EC 1.1.1.94). Catalysed by glycerol-3-phosphate dehydrogenase (NAD(P)+): ACEL92_18765.
  D-Fructose 1,6-bisphosphate <=> Glycerone phosphate + D-Glyceraldehyde 3-phosphate (R01068, EC 4.1.2.13). Catalysed by fructose-bisphosphate aldolase, class II: fbaA (ACEL92_24535).
  D-Glyceraldehyde 3-phosphate <=> Glycerone phosphate (R01015, EC 5.3.1.1). Catalysed by triosephosphate isomerase (TIM): tpiA (ACEL92_16170).
  D-Glyceraldehyde 3-phosphate <=> 3-Phospho-D-glyceroyl phosphate. D-Glyceraldehyde 3-phosphate + Orthophosphate + NAD+ <=> 3-Phospho-D-glyceroyl phosphate + NADH + H+ (R01061, EC 1.2.1.12). Catalysed by glyceraldehyde 3-phosphate dehydrogenase (phosphorylating): gap (ACEL92_16180).
  D-Glyceraldehyde 3-phosphate + D-Fructose 6-phosphate <=> D-Erythrose 4-phosphate + D-Xylulose 5-phosphate. D-Fructose 6-phosphate + D-Glyceraldehyde 3-phosphate <=> D-Erythrose 4-phosphate + D-Xylulose 5-phosphate (R01067, EC 2.2.1.1). Catalysed by transketolase: tkt (ACEL92_16090).
  D-Glyceraldehyde 3-phosphate + Sedoheptulose 7-phosphate <=> D-Xylulose 5-phosphate + D-Ribose 5-phosphate. Sedoheptulose 7-phosphate + D-Glyceraldehyde 3-phosphate <=> D-Ribose 5-phosphate + D-Xylulose 5-phosphate (R01641, EC 2.2.1.1). Catalysed by transketolase: tkt.
  D-Ribose 5-phosphate <=> D-Ribulose 5-phosphate (R01056, EC 5.3.1.6). Catalysed by ribose 5-phosphate isomerase B: ACEL92_08735.
  D-Glyceraldehyde 3-phosphate + Sedoheptulose 7-phosphate <=> D-Erythrose 4-phosphate + D-Fructose 6-phosphate. Sedoheptulose 7-phosphate + D-Glyceraldehyde 3-phosphate <=> D-Erythrose 4-phosphate + D-Fructose 6-phosphate (R08575, EC 2.2.1.2). Catalysed by transaldolase: tal (ACEL92_16095), tal (ACEL92_19000).
  D-Fructose 6-phosphate <=> D-Fructose 1,6-bisphosphate. D-Fructose 1,6-bisphosphate + H2O <=> D-Fructose 6-phosphate + Orthophosphate (R00762, EC 3.1.3.11). Catalysed by fructose-1,6-bisphosphatase II: glpX (ACEL92_06545).
  2-Oxoadipate <=> Glutaryl-CoA. 2-Oxoadipate + CoA + NAD+ <=> Glutaryl-CoA + CO2 + NADH + H+ (R01933, EC 1.2.1.-). Catalysed by dihydrolipoyl dehydrogenase: lpdA.
  Indole <=> L-Tryptophan. L-Serine + Indole <=> L-Tryptophan + H2O (R00674, EC 4.2.1.20). Catalysed by tryptophan synthase alpha chain: trpA.
  L-Arginine <=> L-Citrulline. L-Arginine + H2O <=> L-Citrulline + Ammonia (R00552, EC 3.5.3.6). Catalysed by arginine deiminase: arcA (ACEL92_06080).
  L-Arginine <=> Agmatine. L-Arginine <=> Agmatine + CO2 (R00566, EC 4.1.1.19). Catalysed by arginine decarboxylase: ACEL92_09810.
  Propanoyl-CoA <=> (S)-Methylmalonyl-CoA. ATP + Propanoyl-CoA + HCO3- <=> ADP + Orthophosphate + (S)-Methylmalonyl-CoA (R01859, EC 6.4.1.3). Catalysed by acyl-CoA carboxylase epsilon subunit: ACEL92_21570.
  Isocitrate <=> Oxalosuccinate. Isocitrate + NADP+ <=> Oxalosuccinate + NADPH + H+ (R01899, EC 1.1.1.42). Catalysed by isocitrate dehydrogenase: ACEL92_21895.
  Oxalosuccinate <=> 2-Oxoglutarate. Oxalosuccinate <=> 2-Oxoglutarate + CO2 (R00268, EC 1.1.1.42). Catalysed by isocitrate dehydrogenase: ACEL92_21895.
  D-Glucose 1-phosphate <=> alpha-D-Glucose 6-phosphate (R00959, EC 5.4.2.2). Catalysed by phosphoglucomutase: pgm (ACEL92_19960).
  alpha-D-Glucose 6-phosphate <=> beta-D-Glucose 6-phosphate (R02739, EC 5.3.1.9). Catalysed by glucose-6-phosphate isomerase: pgi (ACEL92_05590).
  D-Glucono-1,5-lactone 6-phosphate <=> 6-Phospho-D-gluconate. D-Glucono-1,5-lactone 6-phosphate + H2O <=> 6-Phospho-D-gluconate (R02035, EC 3.1.1.31). Catalysed by 6-phosphogluconolactonase: pgl (ACEL92_16110).
  6-Phospho-D-gluconate <=> D-Ribulose 5-phosphate. 6-Phospho-D-gluconate + NADP+ <=> D-Ribulose 5-phosphate + CO2 + NADPH + H+ (R01528, EC 1.1.1.44). Catalysed by 6-phosphogluconate dehydrogenase: gnd (ACEL92_06680), gndA (ACEL92_13660).
  6-Phospho-D-gluconate <=> D-Ribulose 5-phosphate. 6-Phospho-D-gluconate + NAD+ <=> D-Ribulose 5-phosphate + CO2 + NADH + H+ (R10221, EC 1.1.1.343). Catalysed by 6-phosphogluconate dehydrogenase: gnd, gndA.
  alpha-D-Glucose 6-phosphate <=> beta-D-Fructose 6-phosphate (R02740, EC 5.3.1.9). Catalysed by glucose-6-phosphate isomerase: pgi.
  alpha-D-Glucose 6-phosphate <=> D-Fructose 6-phosphate (R13199, EC 5.3.1.9). Catalysed by glucose-6-phosphate isomerase: pgi.
  D-Glucose 1-phosphate <=> D-Glucose 6-phosphate (R08639, EC 5.4.2.2). Catalysed by phosphoglucomutase: pgm.
  D-Glucose 6-phosphate <=> D-Fructose 6-phosphate (R00771, EC 5.3.1.9). Catalysed by glucose-6-phosphate isomerase: pgi.
  Starch <=> Maltose + Dextrin. Starch <=> Dextrin + Maltose (R02112, EC 3.2.1.1). Catalysed by maltose alpha-D-glucosyltransferase / alpha-amylase: treS (ACEL92_26485).
  Maltodextrin <=> Maltose. Maltodextrin + H2O <=> Maltose (R11262, EC 3.2.1.1). Catalysed by maltose alpha-D-glucosyltransferase / alpha-amylase: treS.
  alpha,alpha-Trehalose <=> D-Glucose. alpha,alpha-Trehalose + H2O <=> 2 D-Glucose (R00010, EC 3.2.1.28). Catalysed by alpha,alpha-trehalase: ACEL92_09100.
  Succinate <=> Succinyl-CoA. ATP + Succinate + CoA <=> ADP + Orthophosphate + Succinyl-CoA (R00405, EC 6.2.1.5). Catalysed by succinyl-CoA synthetase alpha subunit: sucD (ACEL92_05620); succinyl-CoA synthetase beta subunit: sucC (ACEL92_05615).
  L-Threonine <=> 2-Oxobutanoate. L-Threonine <=> 2-Oxobutanoate + Ammonia (R00996, EC 4.3.1.19). Catalysed by threonine dehydratase: ilvA.
  Aminofructose 6-phosphate <=> Iminoerythrose 4-phosphate. Aminofructose 6-phosphate + D-Ribose 5-phosphate <=> Iminoerythrose 4-phosphate + Sedoheptulose 7-phosphate (R06590, EC 2.2.1.1). Catalysed by transketolase: tkt.
  IMP <=> 1-(5'-Phosphoribosyl)-5-formamido-4-imidazolecarboxamide. IMP + H2O <=> 1-(5'-Phosphoribosyl)-5-formamido-4-imidazolecarboxamide (R01127, EC 3.5.4.10). Catalysed by phosphoribosylaminoimidazolecarboxamide formyltransferase / IMP cyclohydrolase: purH (ACEL92_05650).
  Xanthosine 5'-phosphate <=> Xanthine. Xanthosine 5'-phosphate + Diphosphate <=> Xanthine + 5-Phospho-alpha-D-ribose 1-diphosphate (R02142, EC 2.4.2.8). Catalysed by hypoxanthine phosphoribosyltransferase: hpt (ACEL92_02695).
  Sulfate <=> Adenylyl sulfate. ATP + Sulfate <=> Diphosphate + Adenylyl sulfate (R00529, EC 2.7.7.4). Catalysed by bifunctional enzyme CysN/CysC: cysC (ACEL92_07540); sulfate adenylyltransferase subunit 2: cysD (ACEL92_07535); sulfate adenylyltransferase: sat (ACEL92_07020).
  5-Phosphoribosylamine <=> 5-Phospho-alpha-D-ribose 1-diphosphate. 5-Phosphoribosylamine + Diphosphate + L-Glutamate <=> L-Glutamine + 5-Phospho-alpha-D-ribose 1-diphosphate + H2O (R01072, EC 2.4.2.14). Catalysed by amidophosphoribosyltransferase: purF (ACEL92_03880).
  beta-D-Glucose <=> beta-D-Glucose 6-phosphate. Polyphosphate + beta-D-Glucose <=> Polyphosphate + beta-D-Glucose 6-phosphate (R02187, EC 2.7.1.63). Catalysed by polyphosphate glucokinase: ppgK (ACEL92_17525).
  Apo-[acyl-carrier protein] <=> Acyl-carrier protein. CoA + Apo-[acyl-carrier protein] <=> Adenosine 3',5'-bisphosphate + Acyl-carrier protein (R01625, EC 2.7.8.7). Catalysed by enterobactin synthetase component D / holo-[acyl-carrier protein] synthase: ACEL92_18025.
  alpha-D-Glucose <=> alpha-D-Glucose 6-phosphate. Polyphosphate + alpha-D-Glucose <=> Polyphosphate + alpha-D-Glucose 6-phosphate (R02189, EC 2.7.1.63). Catalysed by polyphosphate glucokinase: ppgK.
  Prunasin <=> Mandelonitrile. Prunasin + H2O <=> Mandelonitrile + D-Glucose (R02558, EC 3.2.1.21). Catalysed by beta-glucosidase: ACEL92_25890.
  Prunasin <=> Amygdalin. Prunasin + D-Glucose <=> Amygdalin + H2O (R02985, EC 3.2.1.21). Catalysed by beta-glucosidase: ACEL92_25890.
  5'-Phosphoribosylglycinamide <=> 5'-Phosphoribosyl-N-formylglycinamide. 10-Formyltetrahydrofolate + 5'-Phosphoribosylglycinamide <=> Tetrahydrofolate + 5'-Phosphoribosyl-N-formylglycinamide (R04325, EC 2.1.2.2). Catalysed by phosphoribosylglycinamide formyltransferase 1: purN (ACEL92_05645).
  5'-Phosphoribosyl-N-formylglycinamide <=> 2-(Formamido)-N1-(5'-phosphoribosyl)acetamidine. ATP + 5'-Phosphoribosyl-N-formylglycinamide + L-Glutamine + H2O <=> ADP + Orthophosphate + 2-(Formamido)-N1-(5'-phosphoribosyl)acetamidine + L-Glutamate (R04463, EC 6.3.5.3). Catalysed by phosphoribosylformylglycinamidine synthase subunit PurS: purS (ACEL92_03725); phosphoribosylformylglycinamidine synthase subunit PurQ / glutaminase: purQ; phosphoribosylformylglycinamidine synthase subunit PurL: purL (ACEL92_03860).
  2-(Formamido)-N1-(5'-phosphoribosyl)acetamidine <=> Aminoimidazole ribotide. ATP + 2-(Formamido)-N1-(5'-phosphoribosyl)acetamidine <=> ADP + Orthophosphate + Aminoimidazole ribotide (R04208, EC 6.3.3.1). Catalysed by phosphoribosylformylglycinamidine cyclo-ligase: purM (ACEL92_03885).
  1-(5'-Phosphoribosyl)-5-amino-4-(N-succinocarboxamide)-imidazole <=> 1-(5'-Phosphoribosyl)-5-amino-4-imidazolecarboxamide. 1-(5'-Phosphoribosyl)-5-amino-4-(N-succinocarboxamide)-imidazole <=> Fumarate + 1-(5'-Phosphoribosyl)-5-amino-4-imidazolecarboxamide (R04559, EC 4.3.2.2). Catalysed by adenylosuccinate lyase: purB (ACEL92_03670).
  1-(5'-Phosphoribosyl)-5-amino-4-imidazolecarboxamide <=> 1-(5'-Phosphoribosyl)-5-formamido-4-imidazolecarboxamide. 10-Formyltetrahydrofolate + 1-(5'-Phosphoribosyl)-5-amino-4-imidazolecarboxamide <=> Tetrahydrofolate + 1-(5'-Phosphoribosyl)-5-formamido-4-imidazolecarboxamide (R04560, EC 2.1.2.3). Catalysed by phosphoribosylaminoimidazolecarboxamide formyltransferase / IMP cyclohydrolase: purH.
  Very-long-chain acyl-CoA <=> Very-long-chain alpha-carboxyacyl-CoA. ATP + Very-long-chain acyl-CoA + HCO3- <=> ADP + Orthophosphate + Very-long-chain alpha-carboxyacyl-CoA (R13256, EC 6.4.1.-). Catalysed by acyl-CoA carboxylase epsilon subunit: ACEL92_21570.
  Links Long-chain (3R)-3-hydroxyacyl-[acyl-carrier protein] and Long-chain trans-2-enoyl-[acyl-carrier protein]. Long-chain (3R)-3-hydroxyacyl-[acyl-carrier protein] <=> Long-chain trans-2-enoyl-[acyl-carrier protein] + H2O (R13260, EC 4.2.1.-). Catalysed by meromycolic acid (3R)-3-hydroxyacyl-[acyl-carrier protein] dehydratase HadA: hadA; meromycolic acid (3R)-3-hydroxyacyl-[acyl-carrier protein] dehydratase HadB: hadB.
  Links Very-long-chain (3R)-3-hydroxyacyl-[acyl-carrier protein] and Very-long-chain 3-oxoacyl-[acyl-carrier protein]. Very-long-chain (3R)-3-hydroxyacyl-[acyl-carrier protein] + NADP+ <=> Very-long-chain 3-oxoacyl-[acyl-carrier protein] + NADPH + H+ (R13263, EC 1.1.1.-). Catalysed by meromycolic acid 3-oxoacyl-[acyl-carrier protein] reductase: fabG1.
  Links Very-long-chain (3R)-3-hydroxyacyl-[acyl-carrier protein] and Very-long-chain trans-2-enoyl-[acyl-carrier protein]. Very-long-chain (3R)-3-hydroxyacyl-[acyl-carrier protein] <=> Very-long-chain trans-2-enoyl-[acyl-carrier protein] + H2O (R13264, EC 4.2.1.-). Catalysed by meromycolic acid (3R)-3-hydroxyacyl-[acyl-carrier protein] dehydratase HadA: hadA; meromycolic acid (3R)-3-hydroxyacyl-[acyl-carrier protein] dehydratase HadB: hadB.
  Links Very-long-chain acyl-[acyl-carrier protein] and Very-long-chain trans-2-enoyl-[acyl-carrier protein]. Very-long-chain acyl-[acyl-carrier protein] + NAD+ <=> Very-long-chain trans-2-enoyl-[acyl-carrier protein] + NADH + H+ (R13265, EC 1.3.1.118). Catalysed by meromycolic acid enoyl-[acyl-carrier protein] reductase: inhA.
  Meromycolic acid <=> Meromycoloyl-[acp Pks13]. ATP + Meromycolic acid + Acyl-carrier protein <=> AMP + Diphosphate + Meromycoloyl-[acp Pks13] (R13274, EC 6.2.1.-). Catalysed by fatty acyl-AMP ligase FadD32: fadD32 (ACEL92_01275).
  Trehalose monomycolate <=> Trehalose dimycolate + alpha,alpha-Trehalose. 2 Trehalose monomycolate <=> alpha,alpha-Trehalose + Trehalose dimycolate (R13277, EC 2.3.1.122). Catalysed by diacylglycerol O-acyltransferase / trehalose O-mycolyltransferase / mycolyltransferase Ag85: ag85A, ag85B, ag85C.
  UDP-glucose <=> D-Glucose 1-phosphate. UTP + D-Glucose 1-phosphate <=> Diphosphate + UDP-glucose (R00289, EC 2.7.7.9). Catalysed by UTP--glucose-1-phosphate uridylyltransferase: ACEL92_05750.
  D-Fructose <=> D-Fructose 6-phosphate. ATP + D-Fructose <=> ADP + D-Fructose 6-phosphate (R00760, EC 2.7.1.4). Catalysed by fructokinase: ACEL92_05460.
  alpha,alpha'-Trehalose 6-phosphate <=> alpha,alpha-Trehalose. alpha,alpha'-Trehalose 6-phosphate + H2O <=> alpha,alpha-Trehalose + Orthophosphate (R02778, EC 3.1.3.12). Catalysed by trehalose 6-phosphate phosphatase: otsB (ACEL92_22025).
  (S)-3-Methyl-2-oxopentanoic acid + Enzyme N6-(lipoyl)lysine <=> [Dihydrolipoyllysine-residue (2-methylpropanoyl)transferase] S-(2-methylbutanoyl)dihydrolipoyllysine + CO2 (R04225, EC 1.2.4.4). Catalysed by 2-oxoisovalerate dehydrogenase E1 component subunit alpha: pdhA (ACEL92_08580); 2-oxoisovalerate dehydrogenase E1 component subunit beta: bkdB (ACEL92_08585).
  Enzyme N6-(dihydrolipoyl)lysine + NAD+ <=> Enzyme N6-(lipoyl)lysine + NADH + H+ (R07618, EC 1.8.1.4). Catalysed by dihydrolipoyl dehydrogenase: lpdA.
  Long-chain acyl-[acyl-carrier protein] + NAD+ <=> Long-chain trans-2-enoyl-[acyl-carrier protein] + NADH + H+ (R13261, EC 1.3.1.118). Catalysed by meromycolic acid enoyl-[acyl-carrier protein] reductase: inhA.

## Other genes on the map
  egtC (ACEL92_02215): gamma-glutamyl hercynylcysteine S-oxide hydrolase [K07008; EC 3.5.1.118]
  ACEL92_23655: beta-ketoacyl-ACP synthase III [K11608; EC 2.3.1.301]
  pks13 (ACEL92_01280): polyketide synthase 13 [K12437]
  egtE (ACEL92_02225): hercynylcysteine S-oxide lyase [K18913; EC 4.4.1.36]

## Modules complete in this genome
  Valine/isoleucine biosynthesis, pyruvate => valine / 2-oxobutanoate => isoleucine (M00019)
  Cysteine biosynthesis, serine => cysteine (M00021)
  C10-C20 isoprenoid biosynthesis, bacteria (M00364)
  C10-C20 isoprenoid biosynthesis, archaea (M00365)
  Histidine biosynthesis, PRPP => histidine (M00026)
  Glyoxylate cycle (M00012)
  C5 isoprenoid biosynthesis, non-mevalonate pathway (M00096)
  Leucine biosynthesis, 2-oxoisovalerate => 2-oxoisocaproate (M00432)
  dTDP-L-Rha biosynthesis, Glc-1P => dTDP-L-Rha (M00793)
  Ornithine-ammonia cycle (M00978)
